One subsystem of SRR9205638.asm1 (Gibbons-Lab/2021_microbiome_course_data), a genome-scale metabolic model of an organism or community that the file does not name: 5 reactions and 4 genes.
The model file names no subsystems; reactions are grouped by the subsystem or pathway that their identifiers have in BiGG, VMH, KEGG or MetaCyc, so a group may be only a fragment of its pathway.

- Formamide + H2O => Formate + Ammonium in the cytosol. FORAMD (EC 3.5.1.49), no gene assigned. Rhea 21948, 21949; KEGG R00524; MetaNetX MNXR99615.
- 2-Inosose + ATP => ADP + Dihydroxyacetone phosphate + 2 H+ + Malonate semialdehyde in the cytosol. Inositol catabolic reactions  lumped, encoded by k141_61_147. MetaNetX MNXR100843.
- Alpha L Arabinan + 3 H2O => 3 L-Arabinose in the extracellular space. Alpha N arabinofuranosidase, encoded by k141_38_21. MetaNetX MNXR100955.
- Beta D glucose 6 phosphate <=> Beta D Glucose 1 phosphate in the cytosol. B phosphoglucomutase (EC 5.4.2.6), encoded by k141_49_65. Rhea 20113, 20114; KEGG R02728; MetaNetX MNXR102549.
- FADH2 [cytosol] + 2 H+ [extracellular space] + Menaquinone 7 [cytosol] => FAD [cytosol] + 2 H+ [cytosol] + Menaquinol 7 [cytosol]. Succinate dehydrogenase, encoded by k141_2_72. MetaNetX MNXR104631.

Subsystem: Carbohydrates and related molecules